One subsystem of 43770.575 (emmamglass/Bacterial_Pathogens_GENRE_Database), a genome-scale metabolic model of Corynebacterium striatum: 9 reactions and 16 genes.
The model file names no subsystems; reactions are grouped by the subsystem or pathway that their identifiers have in BiGG, VMH, KEGG or MetaCyc, so a group may be only a fragment of its pathway.
Gene identifiers with a prefix, such as cstr:CBE89_08595, appear to be sequence matches in KEGG and can belong to other species.

1. Stachyose Fructohydrolase, EC 3.2.1.26
   Stachyose + H2O <-> Manninotriose + D-Fructose  (cytosol)
   Genes: cstr:CBE89_08595 or kpj:N559_3834 or cstr:CBE89_11610

2. Sucrose Alpha-Glucohydrolase, EC 3.2.1.10, 3.2.1.20, 3.2.1.26
   H2O + Sucrose <-> D-Fructose + ALPHA-D-GLUCOSE  (cytosol)
   Genes: cstr:CBE89_08595 or kpj:N559_3834 or dco:SAMEA4475696_1400 or cstr:CBE89_11610

3. Raffinose Fructohydrolase, EC 3.2.1.26
   Melitose + H2O <-> Melibiose + D-Fructose  (cytosol)
   Genes: cstr:CBE89_08595 or kpj:N559_3834 or cstr:CBE89_11610

4. 4-epimerase, EC 5.1.3.2
   UDP-glucose <-> UDP-galactose  (cytosol)
   Genes: apre:CNX65_14240 or cstr:CBE89_06085 or mtun:MTUNDRAET4_1229

5. UDP-D-galactopyranose furanomutase, EC 5.4.99.9
   UDP-galactose <-> UDP-D-galacto-1,4-furanose  (cytosol)
   Genes: csp:WM42_1630 or csx:CSING_12455

6. UDPglucose:alpha-D-galactose-1-phosphate uridylyltransferase, EC 2.7.7.12
   UDP-glucose + D-Galactose 1-phosphate <-> UDP-galactose + Glucose-1-phosphate  (cytosol)
   Genes: pir:VN12_13410 or cstr:CBE89_10650

7. Galactan Galactohydrolase, EC 3.2.1.145, 3.2.1.23
   H2O -> beta D-Galactose  (cytosol)
   Genes: arh:AHiyo8_44430 or bsca:BBSC_0689

8. ATP:D-galactose 1-phosphotransferase, EC 2.7.1.6
   Galactose + ATP <-> D-Galactose 1-phosphate + ADP + H+  (cytosol)
   Genes: cstr:CBE89_10645 or cstr:CBE89_04730

9. ATP:D-tagatose-6-phosphate 1-phosphotransferase, EC 2.7.1.11, 2.7.1.144, 2.7.1.56
   D-Tagatose 6-phosphate + ATP <-> D-Tagatose 1,6-biphosphate + ADP + H+  (cytosol)
   Genes: cstr:CBE89_07955

Genes: cstr:CBE89_08595, kpj:N559_3834, cstr:CBE89_11610, dco:SAMEA4475696_1400, apre:CNX65_14240, cstr:CBE89_06085, mtun:MTUNDRAET4_1229, arh:AHiyo8_44430, bsca:BBSC_0689, cstr:CBE89_10645, cstr:CBE89_04730, csp:WM42_1630, csx:CSING_12455, cstr:CBE89_07955, pir:VN12_13410, cstr:CBE89_10650

Subsystem: Galactose metabolism